Mada106 (Talon-Jost/SynCom): 4-nitrophenol degradation II
Organism: an organism or community that the file does not name
3 reactions and 6 genes.

reaction | equation | compartment | EC | gene rule | PMID
rxn02141_c0: 3-oxoadipate:NAD+ oxidoreductase | H+ + NADH + Maleylacetate → NAD + 3-Oxoadipate | cytosol | 1.3.1.32 | gnl_DSMZ_unitig_0_quiver_consensus_1021417_1022877 or gnl_DSMZ_unitig_0_quiver_consensus_1032980_1034398 or gnl_DSMZ_unitig_0_quiver_consensus_1567961_1566486 or gnl_DSMZ_unitig_0_quiver_consensus_2459018_2457528 or gnl_DSMZ_unitig_0_quiver_consensus_2879809_2881311 or gnl_DSMZ_unitig_0_quiver_consensus_3071914_3070475 | -
rxn02142_c0: 3-oxoadipate:NADP+ oxidoreductase | H+ + NADPH + Maleylacetate → NADP + 3-Oxoadipate | cytosol | 1.3.1.32 | gnl_DSMZ_unitig_0_quiver_consensus_1021417_1022877 or gnl_DSMZ_unitig_0_quiver_consensus_1032980_1034398 or gnl_DSMZ_unitig_0_quiver_consensus_1567961_1566486 or gnl_DSMZ_unitig_0_quiver_consensus_2459018_2457528 or gnl_DSMZ_unitig_0_quiver_consensus_2879809_2881311 or gnl_DSMZ_unitig_0_quiver_consensus_3071914_3070475 | -
rxn16086_c0: maleylacetate reductase | H+ + NADH + 5-Methylmaleylacetate → NAD + 2-Methyl-3-oxoadipate | cytosol | 1.3.1.32 | gnl_DSMZ_unitig_0_quiver_consensus_1021417_1022877 or gnl_DSMZ_unitig_0_quiver_consensus_1032980_1034398 or gnl_DSMZ_unitig_0_quiver_consensus_1567961_1566486 or gnl_DSMZ_unitig_0_quiver_consensus_2459018_2457528 or gnl_DSMZ_unitig_0_quiver_consensus_2879809_2881311 or gnl_DSMZ_unitig_0_quiver_consensus_3071914_3070475 | -

Genes: gnl_DSMZ_unitig_0_quiver_consensus_1021417_1022877, gnl_DSMZ_unitig_0_quiver_consensus_1032980_1034398, gnl_DSMZ_unitig_0_quiver_consensus_1567961_1566486, gnl_DSMZ_unitig_0_quiver_consensus_2459018_2457528, gnl_DSMZ_unitig_0_quiver_consensus_2879809_2881311, gnl_DSMZ_unitig_0_quiver_consensus_3071914_3070475